1689.18 (emmamglass/PATHGENN): Pentose phosphate pathway
Organism: Bifidobacterium dentium
21 reactions and 24 genes.
The model file names no subsystems; reactions are grouped by the subsystem or pathway that their identifiers have in BiGG, VMH, KEGG or MetaCyc, so a group may be only a fragment of its pathway.
The model names genes by KEGG entries, such as bde:BDP_0012. These are probably homologs, not this organism's own genes.

1. ATP:2-dehydro-3-deoxy-D-gluconate 6-phosphotransferase (rxn15220_c), EC 2.7.1.45
   ATP + 2-keto-3-deoxygluconate <-> 2-Dehydro-3-deoxy-D-galactonate 6-phosphate + ADP + H+  (cytosol)
   Genes: bde:BDP_0012 or pse:NH8B_4087

2. Ribokinase (rxn33469_c), EC 2.7.1.15
   ATP + D-Ribose <-> ADP + H+ + ribose-5-phosphate  (cytosol)
   Genes: phau:PH4a_17015 or bde:BDP_2024 or mbj:KQ51_01759

3. 5-phosphoribose isomerase (rxn38284_c), EC 5.3.1.6
   ribose-5-phosphate <-> D-Ribulose5-phosphate  (cytosol)
   Genes: bde:BDP_0477

4. D-Arabino-Hex-3-Ulose-6-Phosphate Formaldehyde-Lyase (D-Ribulose-5-Phosphate-Forming) (rxn03643_c), EC 4.1.2.43
   Formaldehyde + D-Ribulose5-phosphate <-> D-arabino-6-Phospho-hex-3-ulose  (cytosol)
   Genes: bde:BDP_0013

5. D-Arabino-Hex-3-Ulose-6-Phosphate Isomerase (rxn16622_c), EC 5.3.1.27
   D-arabino-6-Phospho-hex-3-ulose <-> 6-O-phosphonato-beta-D-fructofuranose  (cytosol)
   Genes: bde:BDP_0014

6. D-Fructose 6-phosphate:D-glyceraldehyde-3-phosphate glycolaldehyde transferase (rxn27536_c), EC 2.2.1.1
   D-Xylulose5-phosphate + D-Erythrose4-phosphate <-> Glyceraldehyde3-phosphate + 6-O-phosphonato-beta-D-fructofuranose  (cytosol)
   Genes: bde:BDP_1145

7. Transaldolase (rxn33318_c), EC 2.2.1.2
   Sedoheptulose7-phosphate + Glyceraldehyde3-phosphate <-> D-fructose-6-phosphate + D-Erythrose4-phosphate  (cytosol)
   Genes: bde:BDP_1144

8. Transketolase (rxn34273_c), EC 2.2.1.1
   D-Xylulose5-phosphate + alpha-D-Ribose 5-phosphate <-> Glyceraldehyde3-phosphate + Sedoheptulose7-phosphate  (cytosol)
   Genes: bde:BDP_1145

9. Phosphogluconate Dehydrogenase (Decarboxylating) (rxn38009_c), EC 1.1.1.351, 1.1.1.44
   6-Phospho-D-gluconate + NADP <-> NADPH + CO2 + D-Ribulose5-phosphate  (cytosol)
   Genes: bde:BDP_0847 or bdn:BBDE_0282 or snu:SPNA45_01674

10. Erythrose-4-Phosphate Epimerase (rxn28146_c), EC 5.1.3.1
   D-Ribulose5-phosphate <-> D-Xylulose5-phosphate  (cytosol)
   Genes: bdn:BBDE_1135

11. D-Xylulose 5-Phosphate D-Glyceraldehyde-3-Phosphate-Lyase (Adding Phosphate; Acetyl-Phosphate-Forming) (rxn01187_c), EC 4.1.2.22, 4.1.2.9
   Phosphate + D-Xylulose5-phosphate -> H2O + Glyceraldehyde3-phosphate + Acetylphosphate  (cytosol)
   Genes: bde:BDP_1006

12. 5-phosphoribose pyrophosphorylase (rxn38273_c), EC 2.7.6.1
   ATP + ribose-5-phosphate <-> AMP + H+ + PRPP  (cytosol)
   Genes: bde:BDP_2023 or bde:BDP_1260

13. Deoxyribokinase (rxn01987_c), EC 2.7.1.15
   deoxyribose-5-phosphate + ADP + H+ <-> Thyminose + ATP  (cytosol)
   Genes: phau:PH4a_17015 or bde:BDP_2024 or mbj:KQ51_01759

14. Phosphoglucomutase (rxn34262_c), EC 5.4.2.2, 5.4.2.7
   Ribose 1-phosphate <-> alpha-D-Ribose 5-phosphate  (cytosol)
   Genes: stur:STURON_00823 or bde:BDP_0481

15. 6-phosphoglucose dehydrogenase (rxn38115_c), EC 1.1.1.49
   NADP + beta-D-Glucose 6-phosphate <-> 6-phospho-D-glucono-1-5-lactone + NADPH + H+  (cytosol)
   Genes: bdn:BBDE_0812

16. 6-Phosphogluconolactonase (rxn19018_c), EC 3.1.1.31
   H2O + 6-phospho-D-glucono-1-5-lactone <-> H+ + 6-Phospho-D-gluconate  (cytosol)
   Genes: bde:BDP_0848

17. Gluconokinase (rxn34226_c), EC 2.7.1.12
   GLCN + ATP <-> ADP + H+ + 6-Phospho-D-gluconate  (cytosol)
   Genes: bde:BDP_0297

18. beta-D-Glucose:NADP+ 1-oxoreductase (rxn01109_c), EC 1.1.1.119, 1.1.1.47
   NADP + beta-D-Glucose <-> Gluconolactone + NADPH + H+  (cytosol)
   Genes: boj:CBF45_02215

19. beta-D-Glucose:NAD+ 1-oxoreductase (rxn01108_c), EC 1.1.1.118, 1.1.1.47
   NAD + beta-D-Glucose <-> NADH + H+ + Gluconolactone  (cytosol)
   Genes: boj:CBF45_02215

20. ATP:(R)-glycerate 2-phosphotransferase (rxn27876_c), EC 2.7.1.-, 2.7.1.165, 2.7.1.31
   ATP + Glycerate <-> ADP + H+ + 2-Phospho-D-glycerate  (cytosol)
   Genes: bde:BDP_1377

21. 2-Deoxy-D-Ribose-5-Phosphate Acetaldehyde-Lyase (D-Glyceraldehyde-3-Phosphate-Forming) (rxn00784_c), EC 4.1.2.4
   deoxyribose-5-phosphate -> Acetaldehyde + Glyceraldehyde3-phosphate  (cytosol)